# Cardiolipin Biosynthesis CL(18:4(6Z,9Z,12Z,15Z)/16:0/14:0/22:5(4Z,7Z,10Z,13Z,16Z)) (SMP0659591)

Organism: Rattus norvegicus
Category: Metabolite Pathway / Metabolic
Propagated by homology from SMP021905

## Summary
Cardiolipin (CL) is an important component of the inner mitochondrial membrane where it constitutes about 20% of the total lipid composition. It is essential for the optimal function of numerous enzymes that are involved in mitochondrial energy metabolism (Wikipedia). Cardiolipin biosynthesis occurs mainly in the mitochondria, but there also exists an alternative synthesis route for CDP-diacylglycerol that takes place in the endoplasmic reticulum. This second route may supplement this pathway. All membrane-localized enzymes are coloured dark green in the image. First, dihydroxyacetone phosphate (or glycerone phosphate) from glycolysis is used by the cytosolic enzyme glycerol-3-phosphate dehydrogenase [NAD(+)] to synthesize sn-glycerol 3-phosphate. Second, the mitochondrial outer membrane enzyme glycerol-3-phosphate acyltransferase esterifies an acyl-group to the sn-1 position of sn-glycerol 3-phosphate to form 1-acyl-sn-glycerol 3-phosphate (lysophosphatidic acid or LPA). Third, the enzyme 1-acyl-sn-glycerol-3-phosphate acyltransferase converts LPA into phosphatidic acid (PA or 1,2-diacyl-sn-glycerol 3-phosphate) by esterifying an acyl-group to the sn-2 position of the glycerol backbone. PA is then transferred to the inner mitochondrial membrane to continue cardiolipin synthesis. Fourth, magnesium-dependent phosphatidate cytidylyltransferase catalyzes the conversion of PA into CDP-diacylglycerol. Fifth, CDP-diacylglycerol--glycerol-3-phosphate 3-phosphatidyltransferase synthesizes phosphatidylglycerophosphate (PGP). Sixth, phosphatidylglycerophosphatase and protein-tyrosine phosphatase dephosphorylates PGP to form phosphatidylglycerol (PG). Last, cardiolipin synthase catalyzes the synthesis of cardiolipin by transferring a phosphatidyl group from a second CDP-diacylglycerol to PG. It requires a divalent metal cation cofactor.

## References
PMID 15057822, PMID 22673903, PMID 15489334, PMID 15632090